Path2Models BMID000000141633: Pantothenate and CoA biosynthesis
Organism: Gloeobacter violaceus (strain PCC 7421)
23 reactions and 33 genes.
The model assigns no subsystems; reactions are grouped by the KEGG pathway of their KEGG reaction, so a group may be only a fragment of its pathway. Arrows are two-way because the pipeline did not curate directions.

1. pyruvate:pyruvate acetaldehydetransferase (decarboxylating), EC 2.2.1.6, 4.1.3.18
   H(+) + 2 pyruvate ⇌ CO(2) + 2-acetyllactate  (intracellular)
   Genes: gvip151 or gvip386 or gvip452 or MetaCyc_GH9A_2839_MONOMER or MetaCyc_GH9A_1146_MONOMER or MetaCyc_GH9A_3321_MONOMER
   KEGG R00006, R00226

2. 2,3-Dihydroxy-3-methylbutanoate:NADP+ oxidoreductase (isomerizing), EC 1.1.1.86
   H(+) + 2-acetyllactate + NADPH ⇌ NADP(+) + 2,3-dihydroxy-3-methylbutanoate  (intracellular)
   Genes: gvip374 or MetaCyc_GH9A_2690_MONOMER
   KEGG R03051, R04439

3. 2,3-Dihydroxy-3-methylbutanoate hydro-lyase, EC 4.2.1.9
   2,3-dihydroxy-3-methylbutanoate ⇌ H2O + 3-methyl-2-oxobutanoate  (intracellular)
   Genes: gvip437 or MetaCyc_GH9A_3207_MONOMER
   KEGG R01209, R04441

4. L-Valine:2-oxoglutarate aminotransferase, EC 2.6.1.42, 2.6.1.6
   3-methyl-2-oxobutanoate + L-glutamate ⇌ L-valine zwitterion + 2-oxoglutarate  (intracellular)
   Genes: gll1225 or gvip358 or MetaCyc_GH9A_1235_MONOMER or MetaCyc_GH9A_2614_MONOMER
   KEGG R01214

5. 5,10-Methylenetetrahydrofolate:3-methyl-2-oxobutanoate hydroxymethyltransferase, EC 2.1.2.11
   (6R)-5,10-methylenetetrahydrofolate + H2O + 3-methyl-2-oxobutanoate ⇌ (6S)-5,6,7,8-tetrahydrofolate + 2-dehydropantoate  (intracellular)
   Genes: gvip087 or MetaCyc_GH9A_770_MONOMER
   KEGG R01226

6. (R)-Pantoate:NADP+ 2-oxidoreductase, EC 1.1.1.169
   H(+) + NADPH + 2-dehydropantoate ⇌ NADP(+) + (R)-pantoate  (intracellular)
   KEGG R02472

7. 5,6-Dihydrouracil:NADP+ oxidoreductase, EC 1.3.1.1, 1.3.1.2
   H(+) + uracil + NADPH ⇌ NADP(+) + 5,6-dihydrouracil  (intracellular)
   KEGG R00978

8. 5,6-Dihydrouracil amidohydrolase, EC 3.5.2.2
   H2O + 5,6-dihydrouracil ⇌ H(+) + N-carbamoyl-beta-alaninate  (intracellular)
   Genes: MetaCyc_GH9A_2123_MONOMER
   KEGG R02269

9. N-Carbamoyl-beta-alanine amidohydrolase, EC 3.5.1.6
   2 H(+) + H2O + N-carbamoyl-beta-alaninate ⇌ CO(2) + beta-alanine zwitterion + NH4(+)  (intracellular)
   KEGG R00905

10. (R)-Pantoate:beta-alanine ligase (AMP-forming), EC 6.3.2.1
   H(+) + diphosphate(3-) + AMP + (R)-pantothenate ⇌ beta-alanine zwitterion + ATP + (R)-pantoate  (intracellular)
   Genes: gll1806
   KEGG R02473

11. L-aspartate 1-carboxy-lyase (beta-alanine-forming), EC 4.1.1.11, 4.1.1.15
   H(+) + L-aspartate(1-) ⇌ CO(2) + beta-alanine zwitterion  (intracellular)
   Genes: glr2845 or glr4228 or MetaCyc_GH9A_2881_MONOMER or MetaCyc_GH9A_4280_MONOMER
   KEGG R00489

12. Pantothenate amidohydrolase, EC 3.5.1.22
   H2O + (R)-pantothenate ⇌ beta-alanine zwitterion + (R)-pantoate  (intracellular)
   Genes: gll1806
   KEGG R02474

13. N-[(R)-4'-Phosphopantothenoyl]-L-cysteine carboxy-lyase, EC 4.1.1.36
   H(+) + N-[(R)-4-phosphonatopantothenoyl]-L-cysteinate ⇌ CO(2) + D-pantetheine 4'-phosphate  (intracellular)
   Genes: glr1548 or MetaCyc_GH9A_1568_MONOMER
   KEGG R03269

14. ATP:pantothenate 4'-phosphotransferase, EC 2.7.1.33, 2.7.1.34
   H(+) + D-pantetheine 4'-phosphate + ADP ⇌ pantetheine + ATP  (intracellular)
   Genes: glr2994
   KEGG R02971

15. ATP:pantetheine-4'-phosphate adenylyltransferase, EC 2.7.7.3
   H(+) + ATP + D-pantetheine 4'-phosphate ⇌ diphosphate(3-) + 3'-dephospho-CoA(2-)  (intracellular)
   Genes: glr0847 or MetaCyc_GH9A_856_MONOMER
   KEGG R03035

16. ATP:dephospho-CoA 3'-phosphotransferase, EC 2.7.1.24
   H(+) + CoA + ADP ⇌ ATP + 3'-dephospho-CoA(2-)  (intracellular)
   Genes: glr2134 or MetaCyc_GH9A_2160_MONOMER
   KEGG R00130

17. Dephospho-CoA nucleotidohydrolase, EC 3.6.1.9
   H2O + 3'-dephospho-CoA(2-) ⇌ 2 H(+) + AMP + D-pantetheine 4'-phosphate  (intracellular)
   Genes: glr0847
   KEGG R03036

18. [Acyl-carrier-protein] 4'-pantetheine-phosphohydrolase, EC 3.1.4.14
   H2O + holo-[acyl-carrier protein] ⇌ apo-[acyl-carrier protein] + D-pantetheine 4'-phosphate  (intracellular)
   KEGG R01623

19. CoA:apo-[acyl-carrier-protein] pantetheinephosphotransferase, EC 2.7.8.-, 2.7.8.7
   CoA + apo-[acyl-carrier protein] ⇌ adenosine 3',5'-bisphosphate + holo-[acyl-carrier protein]  (intracellular)
   Genes: glr4008 or glr2851 or MetaCyc_GH9A_4059_MONOMER
   KEGG R01625

20. (R)-4'-Phosphopantothenate:L-cysteine ligase, EC 6.3.2.5
   H(+) + diphosphate(3-) + AMP + N-[(R)-4-phosphonatopantothenoyl]-L-cysteinate ⇌ ATP + (R)-4'-phosphopantothenate + L-cysteine zwitterion  (intracellular)
   Genes: glr1548
   KEGG R04230

21. (R)-4'-Phosphopantothenate:L-cysteine ligase, EC 6.3.2.5
   (R)-4'-phosphopantothenate + L-cysteine zwitterion + CTP(3-) ⇌ H(+) + diphosphate(3-) + CMP + N-[(R)-4-phosphonatopantothenoyl]-L-cysteinate  (intracellular)
   Genes: glr1548
   KEGG R04231

22. ATP:pantothenate 4'-phosphotransferase, EC 2.7.1.33
   H(+) + N-[(R)-4-phosphonatopantothenoyl]-L-cysteinate + ADP ⇌ ATP + N-[(R)-pantothenoyl]-L-cysteinate  (intracellular)
   Genes: glr2994
   KEGG R04391

23. ATP:pantothenate 4'-phosphotransferase, EC 2.7.1.33
   H(+) + (R)-4'-phosphopantothenate + ADP ⇌ ATP + (R)-pantothenate  (intracellular)
   Genes: glr2994 or MetaCyc_GH9A_3030_MONOMER
   KEGG R03018